A KEGG organism pathway
Organism: Rhodospirillum rubrum ATCC 11170 (Prokaryotes > Bacteria > Alphaproteobacteria > Rhodospirillum) (part 5 of 8)
Genes are placed on KEGG's reference pathway by orthology. The organism may not use every step.

## Reaction sequence 67 (genes listed for only part of it)
(4) D-Glycerate <=> 2-Phospho-D-glycerate. D-Glycerate + ATP <=> 2-Phospho-D-glycerate + ADP (R08572, EC 2.7.1.165). Catalysed by glycerate 2-kinase: Rru_A2464.
(5) 2-Phospho-D-glycerate <=> Phosphoenolpyruvate. Reaction R00658 (Rru_A1885), as in step 9 of reaction sequence 7.
(6) Phosphoenolpyruvate <=> Oxaloacetate. Reaction R00345. No gene is listed for this step.
(7) Oxaloacetate <=> (S)-Malate. Reaction R00342 (Rru_A1210), as in step 10 of reaction sequence 2.
(8) (S)-Malate <=> L-Malyl-CoA. Reaction R01256. No gene is listed for this step.
(9) L-Malyl-CoA <=> Glyoxylate. Reaction R00473 (Rru_A0217), as in step 10 of reaction sequence 53.
(10) Glyoxylate <=> Glycine. Reaction R00588. No gene is listed for this step.

## Reaction sequence 68
(1) L-Glutamine <=> Carbamoyl phosphate. Reaction R00575 (Rru_A2886, Rru_A2885), as in step 2 of reaction sequence 21.
(2) Carbamoyl phosphate <=> N-Carbamoyl-L-aspartate. Carbamoyl phosphate + L-Aspartate <=> Orthophosphate + N-Carbamoyl-L-aspartate (R01397, EC 2.1.3.2). Catalysed by aspartate carbamoyltransferase catalytic subunit: Rru_A3190.
(3) N-Carbamoyl-L-aspartate <=> (S)-Dihydroorotate. (S)-Dihydroorotate + H2O <=> N-Carbamoyl-L-aspartate (R01993, EC 3.5.2.3). Catalysed by dihydroorotase: Rru_A2936, Rru_A3191.
(4) (S)-Dihydroorotate <=> Orotate. (S)-Dihydroorotate + Quinone <=> Orotate + Hydroquinone (R01868, EC 1.3.5.2). Catalysed by dihydroorotate dehydrogenase: Rru_A0514.
(5) Orotate + 5-Phospho-alpha-D-ribose 1-diphosphate <=> Orotidine 5'-phosphate. Orotidine 5'-phosphate + Diphosphate <=> Orotate + 5-Phospho-alpha-D-ribose 1-diphosphate (R01870, EC 2.4.2.10). Catalysed by orotate phosphoribosyltransferase: Rru_A2507.
(6) Orotidine 5'-phosphate <=> UMP. Orotidine 5'-phosphate <=> UMP + CO2 (R00965, EC 4.1.1.23). Catalysed by orotidine-5'-phosphate decarboxylase: Rru_A3424.

## Reaction sequence 69 (genes listed for only part of it)
(1) L-Leucine <=> 4-Methyl-2-oxopentanoate. L-Leucine + 2-Oxoglutarate <=> 4-Methyl-2-oxopentanoate + L-Glutamate (R01090, EC 2.6.1.42). Catalysed by branched-chain amino acid aminotransferase: Rru_A0300, Rru_A0508, Rru_A1131, Rru_A2223.
(2) 4-Methyl-2-oxopentanoate + Enzyme N6-(lipoyl)lysine => [Dihydrolipoyllysine-residue (2-methylpropanoyl)transferase] S-(3-methylbutanoyl)dihydrolipoyllysine. Reaction R07601 then R07602. No gene is listed for this step.
(3) [Dihydrolipoyllysine-residue (2-methylpropanoyl)transferase] S-(3-methylbutanoyl)dihydrolipoyllysine <=> 3-Methylbutanoyl-CoA + Enzyme N6-(dihydrolipoyl)lysine. Reaction R04097. No gene is listed for this step.
(4) Enzyme N6-(dihydrolipoyl)lysine <=> Enzyme N6-(lipoyl)lysine. Reaction R07618 (Rru_A1215, Rru_A1878), as in step 6 of reaction sequence 2.
(5) From the product of step 3: 3-Methylbutanoyl-CoA <=> 3-Methylcrotonyl-CoA. 3-Methylbutanoyl-CoA + FAD <=> 3-Methylcrotonyl-CoA + FADH2 (R04095, EC 1.3.8.4). Catalysed by isovaleryl-CoA dehydrogenase: Rru_A1948.
(6) 3-Methylcrotonyl-CoA <=> 3-Methylglutaconyl-CoA. ATP + 3-Methylcrotonyl-CoA + HCO3- <=> ADP + Orthophosphate + 3-Methylglutaconyl-CoA (R04138, EC 6.4.1.4). Catalysed by 3-methylcrotonyl-CoA carboxylase alpha subunit: Rru_A1941; 3-methylcrotonyl-CoA carboxylase beta subunit: Rru_A1943.
(7) 3-Methylglutaconyl-CoA <=> (S)-3-Hydroxy-3-methylglutaryl-CoA. (S)-3-Hydroxy-3-methylglutaryl-CoA <=> 3-Methylglutaconyl-CoA + H2O (R02085, EC 4.2.1.18). Catalysed by methylglutaconyl-CoA hydratase: Rru_A1942.
(8) (S)-3-Hydroxy-3-methylglutaryl-CoA <=> Acetoacetate. (S)-3-Hydroxy-3-methylglutaryl-CoA <=> Acetyl-CoA + Acetoacetate (R01360, EC 4.1.3.4). Catalysed by hydroxymethylglutaryl-CoA lyase: Rru_A1940.

## Reaction sequence 70 (genes listed for only part of it)
(1) Sulfur-carrier protein <=> Adenylyl-[sulfur-carrier protein]. Reaction R07459. No gene is listed for this step.
(2) Adenylyl-[sulfur-carrier protein] <=> Thiocarboxy-[sulfur-carrier protein]. Reaction R07461. No gene is listed for this step.
(3) New starting compound: L-Tyrosine <=> Iminoglycine. Reaction R10246. No gene is listed for this step.
(4) 1-Deoxy-D-xylulose 5-phosphate + Iminoglycine + Thiocarboxy-[sulfur-carrier protein] <=> 2-[(2R,5Z)-2-Carboxy-4-methylthiazol-5(2H)-ylidene]ethyl phosphate. 1-Deoxy-D-xylulose 5-phosphate + Iminoglycine + Thiocarboxy-[sulfur-carrier protein] <=> 2-[(2R,5Z)-2-Carboxy-4-methylthiazol-5(2H)-ylidene]ethyl phosphate + Sulfur-carrier protein + 2 H2O (R10247, EC 2.8.1.10). Catalysed by thiazole synthase: Rru_A2432.
(5) 2-[(2R,5Z)-2-Carboxy-4-methylthiazol-5(2H)-ylidene]ethyl phosphate <=> 2-(2-Carboxy-4-methylthiazol-5-yl)ethyl phosphate. Reaction R09977. No gene is listed for this step.
(6) New starting compound: Aminoimidazole ribotide <=> 4-Amino-2-methyl-5-(phosphooxymethyl)pyrimidine. Aminoimidazole ribotide + S-Adenosyl-L-methionine <=> 4-Amino-2-methyl-5-(phosphooxymethyl)pyrimidine + 5'-Deoxyadenosine + L-Methionine + Formate + CO (R03472, EC 4.1.99.17). Catalysed by phosphomethylpyrimidine synthase: Rru_A2008.
(7) 4-Amino-2-methyl-5-(phosphooxymethyl)pyrimidine <=> 4-Amino-5-hydroxymethyl-2-methylpyrimidine diphosphate. ATP + 4-Amino-2-methyl-5-(phosphooxymethyl)pyrimidine <=> ADP + 4-Amino-5-hydroxymethyl-2-methylpyrimidine diphosphate (R04509, EC 2.7.4.7). Catalysed by hydroxymethylpyrimidine/phosphomethylpyrimidine kinase: Rru_A1102.
(8) 4-Amino-5-hydroxymethyl-2-methylpyrimidine diphosphate + 2-(2-Carboxy-4-methylthiazol-5-yl)ethyl phosphate <=> Thiamin monophosphate. 4-Amino-5-hydroxymethyl-2-methylpyrimidine diphosphate + 2-(2-Carboxy-4-methylthiazol-5-yl)ethyl phosphate <=> Thiamin monophosphate + Diphosphate + CO2 (R10712, EC 2.5.1.3). Catalysed by thiamine-phosphate pyrophosphorylase: Rru_A1080.
(9) Thiamin monophosphate <=> Thiamin diphosphate. ATP + Thiamin monophosphate <=> ADP + Thiamin diphosphate (R00617, EC 2.7.4.16). Catalysed by thiamine-monophosphate kinase: Rru_A1820.

## Reaction sequence 71 (genes listed for only part of it)
(1) D-Erythrose 4-phosphate <=> 4-Phospho-D-erythronate. Reaction R01825. No gene is listed for this step.
(2) 4-Phospho-D-erythronate <=> 2-Oxo-3-hydroxy-4-phosphobutanoate. Reaction R04210. No gene is listed for this step.
(3) 2-Oxo-3-hydroxy-4-phosphobutanoate <=> O-Phospho-4-hydroxy-L-threonine. O-Phospho-4-hydroxy-L-threonine + 2-Oxoglutarate <=> 2-Oxo-3-hydroxy-4-phosphobutanoate + L-Glutamate (R05085, EC 2.6.1.52). Catalysed by phosphoserine aminotransferase: Rru_A1104.
(4) O-Phospho-4-hydroxy-L-threonine <=> 2-Amino-3-oxo-4-phosphonooxybutyrate. O-Phospho-4-hydroxy-L-threonine + NAD+ <=> 2-Amino-3-oxo-4-phosphonooxybutyrate + NADH + H+ (R05681, EC 1.1.1.262). Catalysed by 4-hydroxythreonine-4-phosphate dehydrogenase: Rru_A0432.
(5) 2-Amino-3-oxo-4-phosphonooxybutyrate <=> 3-Amino-2-oxopropyl phosphate. 2-Amino-3-oxo-4-phosphonooxybutyrate <=> 3-Amino-2-oxopropyl phosphate + CO2 (R07406, EC 1.1.1.262). Catalysed by 4-hydroxythreonine-4-phosphate dehydrogenase: Rru_A0432.
(6) 3-Amino-2-oxopropyl phosphate <=> Pyridoxine phosphate. 3-Amino-2-oxopropyl phosphate + 1-Deoxy-D-xylulose 5-phosphate <=> Pyridoxine phosphate + Orthophosphate + 2 H2O (R05838, EC 2.6.99.2). Catalysed by pyridoxine 5-phosphate synthase: Rru_A1854.
(7) Pyridoxine phosphate <=> Pyridoxal phosphate. Pyridoxine phosphate + Oxygen <=> Hydrogen peroxide + Pyridoxal phosphate (R00278, EC 1.4.3.5). Catalysed by pyridoxamine 5'-phosphate oxidase: Rru_A2627.

## Reaction sequence 72
(1) Sulfate <=> Adenylyl sulfate. ATP + Sulfate <=> Diphosphate + Adenylyl sulfate (R00529, EC 2.7.7.4). Catalysed by bifunctional enzyme CysN/CysC: Rru_A2290; sulfate adenylyltransferase subunit 2: Rru_A2289.
(2) Adenylyl sulfate <=> 3'-Phosphoadenylyl sulfate. ATP + Adenylyl sulfate <=> ADP + 3'-Phosphoadenylyl sulfate (R00509, EC 2.7.1.25). Catalysed by bifunctional enzyme CysN/CysC: Rru_A2290.
(3) 3'-Phosphoadenylyl sulfate <=> Sulfite. Thioredoxin + 3'-Phosphoadenylyl sulfate <=> Thioredoxin disulfide + Sulfite + Adenosine 3',5'-bisphosphate (R02021, EC 1.8.4.8). Catalysed by phosphoadenosine phosphosulfate reductase: Rru_A1929.
(4) Sulfite <=> Hydrogen sulfide. Hydrogen sulfide + 3 NADP+ + 3 H2O <=> Sulfite + 3 NADPH + 3 H+ (R00858, EC 1.8.1.2). Catalysed by sulfite reductase (NADPH) hemoprotein beta-component: Rru_A1931.

## Reaction sequence 73
(1) L-Ornithine <=> L-Glutamate 5-semialdehyde. L-Ornithine + 2-Oxoglutarate <=> L-Glutamate 5-semialdehyde + L-Glutamate (R00667, EC 2.6.1.13). Catalysed by ornithine--oxo-acid transaminase: Rru_A3466.
(2) L-Glutamate 5-semialdehyde <=> (S)-1-Pyrroline-5-carboxylate. L-Glutamate 5-semialdehyde <=> (S)-1-Pyrroline-5-carboxylate + H2O (R03314). Non-enzymatic.
(3) (S)-1-Pyrroline-5-carboxylate <=> L-Proline. L-Proline + NAD+ <=> (S)-1-Pyrroline-5-carboxylate + NADH + H+ (R01248, EC 1.5.1.2). Catalysed by pyrroline-5-carboxylate reductase: Rru_A3281. Alternatively: Reaction R01251 (Rru_A3281), as in step 4 of reaction sequence 39.
(4) L-Proline <=> (S)-1-Pyrroline-5-carboxylate. Reaction R01253 (Rru_A0656), as in step 1 of reaction sequence 49.

## Reaction sequence 74 (genes listed for only part of it)
(1) AMP <=> IMP. Reaction R00181. No gene is listed for this step.
(2) IMP <=> Inosine. IMP + H2O <=> Inosine + Orthophosphate (R01126, EC 3.1.3.5). Catalysed by 5'-nucleotidase: Rru_A2483; 5'/3'-nucleotidase: Rru_A1769.
(3) From the substrate of step 1: AMP <=> Adenosine. AMP + H2O <=> Adenosine + Orthophosphate (R00183, EC 3.1.3.5). Catalysed by 5'-nucleotidase: Rru_A2483; 5'/3'-nucleotidase: Rru_A1769.
(4) Adenosine <=> Inosine. Adenosine + H2O <=> Inosine + Ammonia (R01560, EC 3.5.4.4). Catalysed by purine-nucleoside/S-methyl-5'-thioadenosine phosphorylase / adenosine deaminase: Rru_A0643.
(5) Inosine <=> Hypoxanthine. Inosine + Orthophosphate <=> Hypoxanthine + alpha-D-Ribose 1-phosphate (R01863, EC 2.4.2.1). Catalysed by purine-nucleoside/S-methyl-5'-thioadenosine phosphorylase / adenosine deaminase: Rru_A0643.
(6) Hypoxanthine <=> Xanthine. Reaction R01768 or R01769. No gene is listed for this step.
(7) Xanthine <=> Urate. Reaction R02103 or R02107. No gene is listed for this step.

## Reaction sequence 75 (genes listed for only part of it)
(1) L-Glutamate <=> 4-Aminobutanoate. Reaction R00261. No gene is listed for this step.
(2) 4-Aminobutanoate <=> Succinate semialdehyde. 4-Aminobutanoate + Pyruvate <=> Succinate semialdehyde + L-Alanine (R10178, EC 2.6.1.96). Catalysed by 4-aminobutyrate---pyruvate transaminase: Rru_A2041.
(3) Succinate semialdehyde <=> Succinate. Succinate semialdehyde + NAD+ + H2O <=> Succinate + NADH + H+ (R00713, EC 1.2.1.16). Catalysed by succinate-semialdehyde dehydrogenase / glutarate-semialdehyde dehydrogenase: Rru_A0134, Rru_A0462. Alternatively: Succinate semialdehyde + NADP+ + H2O <=> Succinate + NADPH + H+ (R00714, EC 1.2.1.16, 1.2.1.79). Catalysed by succinate-semialdehyde dehydrogenase / glutarate-semialdehyde dehydrogenase: Rru_A0134, Rru_A0462.

## Reaction sequence 76
(1) Dimethylallyl diphosphate + Isopentenyl diphosphate <=> Geranyl diphosphate. Dimethylallyl diphosphate + Isopentenyl diphosphate <=> Diphosphate + Geranyl diphosphate (R01658, EC 2.5.1.1). Catalysed by farnesyl diphosphate synthase: Rru_A2618; geranylgeranyl diphosphate synthase, type II: Rru_A2983.
(2) Geranyl diphosphate + Isopentenyl diphosphate <=> trans,trans-Farnesyl diphosphate. Geranyl diphosphate + Isopentenyl diphosphate <=> Diphosphate + trans,trans-Farnesyl diphosphate (R02003, EC 2.5.1.10). Catalysed by farnesyl diphosphate synthase: Rru_A2618; geranylgeranyl diphosphate synthase, type II: Rru_A2983.
(3) trans,trans-Farnesyl diphosphate + Isopentenyl diphosphate <=> Geranylgeranyl diphosphate. trans,trans-Farnesyl diphosphate + Isopentenyl diphosphate <=> Diphosphate + Geranylgeranyl diphosphate (R02061, EC 2.5.1.29). Catalysed by geranylgeranyl diphosphate synthase, type II: Rru_A2983.

## Reaction sequence 77 (genes listed for only part of it)
(1) L-Methionine <=> S-Adenosyl-L-methionine. Orthophosphate + Diphosphate + S-Adenosyl-L-methionine <=> ATP + L-Methionine + H2O (R00177, EC 2.5.1.6). Catalysed by S-adenosylmethionine synthetase: Rru_A0917, Rru_A3776.
(2) S-Adenosyl-L-methionine <=> S-Adenosyl-L-homocysteine. Reaction R04858. No gene is listed for this step.
(3) S-Adenosyl-L-homocysteine <=> L-Homocysteine. S-Adenosyl-L-homocysteine + H2O <=> Adenosine + L-Homocysteine (R00192, EC 3.13.2.1). Catalysed by adenosylhomocysteinase: Rru_A3444.
(4) L-Serine + L-Homocysteine <=> L-Cystathionine. Reaction R01290 (Rru_A0787), as in step 1 of reaction sequence 45.

## Reaction sequence 78 (genes listed for only part of it)
(1) Putrescine <=> gamma-L-Glutamylputrescine. Reaction R07414. No gene is listed for this step.
(2) gamma-L-Glutamylputrescine <=> gamma-Glutamyl-gamma-aminobutyraldehyde. gamma-L-Glutamylputrescine + H2O + Oxygen <=> gamma-Glutamyl-gamma-aminobutyraldehyde + Ammonia + Hydrogen peroxide (R07415, EC 1.4.3.-). Catalysed by gamma-glutamylputrescine oxidase: Rru_A1019.
(3) gamma-Glutamyl-gamma-aminobutyraldehyde <=> 4-(L-gamma-Glutamylamino)butanoate. gamma-Glutamyl-gamma-aminobutyraldehyde + NAD+ + H2O <=> 4-(L-gamma-Glutamylamino)butanoate + NADH + H+ (R07417, EC 1.2.1.99). Catalysed by 4-(gamma-glutamylamino)butanal dehydrogenase: Rru_A0298. Alternatively: gamma-Glutamyl-gamma-aminobutyraldehyde + NADP+ + H2O <=> 4-(L-gamma-Glutamylamino)butanoate + NADPH + H+ (R07418, EC 1.2.1.99). Catalysed by 4-(gamma-glutamylamino)butanal dehydrogenase: Rru_A0298.
(4) 4-(L-gamma-Glutamylamino)butanoate <=> 4-Aminobutanoate. Reaction R07419. No gene is listed for this step.

## Reaction sequence 79 (genes listed for only part of it)
(1) D-Ribulose 5-phosphate <=> D-Arabinose 5-phosphate. D-Arabinose 5-phosphate <=> D-Ribulose 5-phosphate (R01530, EC 5.3.1.13). Catalysed by arabinose-5-phosphate isomerase: Rru_A0014.
(2) D-Arabinose 5-phosphate <=> 3-Deoxy-D-manno-octulosonate 8-phosphate. 3-Deoxy-D-manno-octulosonate 8-phosphate + Orthophosphate <=> Phosphoenolpyruvate + D-Arabinose 5-phosphate + H2O (R03254, EC 2.5.1.55). Catalysed by 2-dehydro-3-deoxyphosphooctonate aldolase (KDO 8-P synthase): Rru_A1886.
(3) 3-Deoxy-D-manno-octulosonate 8-phosphate <=> 3-Deoxy-D-manno-octulosonate. Reaction R03350. No gene is listed for this step.
(4) 3-Deoxy-D-manno-octulosonate <=> CMP-3-deoxy-D-manno-octulosonate. CTP + 3-Deoxy-D-manno-octulosonate <=> Diphosphate + CMP-3-deoxy-D-manno-octulosonate (R03351, EC 2.7.7.38). Catalysed by 3-deoxy-manno-octulosonate cytidylyltransferase (CMP-KDO synthetase): Rru_A3163.

## Reaction sequence 80 (genes listed for only part of it)
(1) Tetrahydrofolate <=> 5,10-Methylenetetrahydrofolate. Reaction R00945 (Rru_A1142, Rru_A1827), as in step 1 of reaction sequence 67.
(2) 5,10-Methylenetetrahydrofolate <=> 5,10-Methenyltetrahydrofolate. 5,10-Methylenetetrahydrofolate + NADP+ <=> 5,10-Methenyltetrahydrofolate + NADPH (R01220, EC 1.5.1.5). Catalysed by methylenetetrahydrofolate dehydrogenase (NADP+) / methenyltetrahydrofolate cyclohydrolase: Rru_A0557.
(3) 5,10-Methenyltetrahydrofolate <=> 10-Formyltetrahydrofolate. 5,10-Methenyltetrahydrofolate + H2O <=> 10-Formyltetrahydrofolate + H+ (R01655, EC 3.5.4.9). Catalysed by methylenetetrahydrofolate dehydrogenase (NADP+) / methenyltetrahydrofolate cyclohydrolase: Rru_A0557.
(4) 10-Formyltetrahydrofolate <=> Tetrahydrofolate. Reaction R00943. No gene is listed for this step.

## Reaction sequence 81 (genes listed for only part of it)
(1) Pyruvate <=> (R)-2-Methylmalate. Reaction R07399. No gene is listed for this step.
(2) (R)-2-Methylmalate <=> 2-Methylmaleate. (R)-2-Methylmalate <=> 2-Methylmaleate + H2O (R03896, EC 4.2.1.35). Catalysed by 3-isopropylmalate/(R)-2-methylmalate dehydratase large subunit: Rru_A1189; 3-isopropylmalate/(R)-2-methylmalate dehydratase small subunit: Rru_A1190.
(3) 2-Methylmaleate <=> D-erythro-3-Methylmalate. 2-Methylmaleate + H2O <=> D-erythro-3-Methylmalate (R03898, EC 4.2.1.35). Catalysed by 3-isopropylmalate/(R)-2-methylmalate dehydratase large subunit: Rru_A1189; 3-isopropylmalate/(R)-2-methylmalate dehydratase small subunit: Rru_A1190.
(4) D-erythro-3-Methylmalate <=> 2-Oxobutanoate. 2-Oxobutanoate + CO2 + NADH + H+ <=> D-erythro-3-Methylmalate + NAD+ (R00994, EC 1.1.1.85). Catalysed by 3-isopropylmalate dehydrogenase: Rru_A1191.

## Reaction sequence 82 (genes listed for only part of it)
(1) 5-(2-Hydroxyethyl)-4-methylthiazole <=> 4-Methyl-5-(2-phosphooxyethyl)thiazole. Reaction R04448. No gene is listed for this step.
(2) New starting compound: 4-Amino-5-hydroxymethyl-2-methylpyrimidine <=> 4-Amino-2-methyl-5-(phosphooxymethyl)pyrimidine. ATP + 4-Amino-5-hydroxymethyl-2-methylpyrimidine <=> ADP + 4-Amino-2-methyl-5-(phosphooxymethyl)pyrimidine (R03471, EC 2.7.1.49). Catalysed by hydroxymethylpyrimidine/phosphomethylpyrimidine kinase: Rru_A1102.
(3) 4-Amino-2-methyl-5-(phosphooxymethyl)pyrimidine <=> 4-Amino-5-hydroxymethyl-2-methylpyrimidine diphosphate. Reaction R04509 (Rru_A1102), as in step 7 of reaction sequence 70.
(4) 4-Amino-5-hydroxymethyl-2-methylpyrimidine diphosphate + 4-Methyl-5-(2-phosphooxyethyl)thiazole <=> Thiamin monophosphate. 4-Amino-5-hydroxymethyl-2-methylpyrimidine diphosphate + 4-Methyl-5-(2-phosphooxyethyl)thiazole <=> Diphosphate + Thiamin monophosphate (R03223, EC 2.5.1.3). Catalysed by thiamine-phosphate pyrophosphorylase: Rru_A1080.

## Reaction sequence 83 (genes listed for only part of it)
(1) 1,6-Anhydro-N-acetyl-beta-muramate <=> N-Acetylmuramic acid 6-phosphate. ATP + 1,6-Anhydro-N-acetyl-beta-muramate + H2O <=> ADP + N-Acetylmuramic acid 6-phosphate (R12755, EC 2.7.1.170). Catalysed by anhydro-N-acetylmuramic acid kinase: Rru_A2031.
(2) N-Acetylmuramic acid 6-phosphate <=> N-Acetylmuramate. Reaction R11785. No gene is listed for this step.
(3) N-Acetylmuramate <=> N-Acetylmuramic acid alpha-1-phosphate. N-Acetylmuramate + ATP <=> N-Acetylmuramic acid alpha-1-phosphate + ADP (R11024, EC 2.7.1.221). Catalysed by N-acetylmuramate 1-kinase: Rru_A3437.
(4) N-Acetylmuramic acid alpha-1-phosphate <=> UDP-N-acetylmuramate. N-Acetylmuramic acid alpha-1-phosphate + UTP <=> UDP-N-acetylmuramate + Diphosphate (R11025, EC 2.7.7.99). Catalysed by N-acetyl-alpha-D-muramate 1-phosphate uridylyltransferase: Rru_A3436.

## Reaction sequence 84 (genes listed for only part of it)
(1) L-Arginine <=> Agmatine. Reaction R00566. No gene is listed for this step.
(2) Agmatine <=> Putrescine. Reaction R01157. No gene is listed for this step.
(3) New starting compound: S-Adenosyl-L-methionine <=> S-Adenosylmethioninamine. S-Adenosyl-L-methionine + H+ <=> S-Adenosylmethioninamine + CO2 (R00178, EC 4.1.1.50). Catalysed by S-adenosylmethionine decarboxylase: Rru_A1692.
(4) S-Adenosylmethioninamine + Putrescine <=> Spermidine. S-Adenosylmethioninamine + Putrescine <=> 5'-Methylthioadenosine + Spermidine (R01920, EC 2.5.1.16). Catalysed by spermidine synthase: Rru_A1691.

## Reaction sequence 85
(1) Starch <=> D-Glucose 1-phosphate. Starch + Orthophosphate <=> Amylose + D-Glucose 1-phosphate (R02111, EC 2.4.1.1). Catalysed by glycogen phosphorylase: Rru_A2244; 4-alpha-glucanotransferase: Rru_A1607.
(2) D-Glucose 1-phosphate <=> D-Glucose 6-phosphate (R08639, EC 5.4.2.2). Catalysed by phosphoglucomutase: Rru_A2115.

## Reaction sequence 86 (genes listed for only part of it)
(1) Hydroxyproline <=> cis-4-Hydroxy-D-proline (R03296, EC 5.1.1.8). Catalysed by 4-hydroxyproline epimerase: Rru_A2065.
(2) cis-4-Hydroxy-D-proline <=> 1-Pyrroline-4-hydroxy-2-carboxylate. Reaction R11428. No gene is listed for this step.
(3) 1-Pyrroline-4-hydroxy-2-carboxylate <=> 2,5-Dioxopentanoate. 1-Pyrroline-4-hydroxy-2-carboxylate + H2O <=> 2,5-Dioxopentanoate + Ammonia (R02280, EC 3.5.4.22). Catalysed by 1-pyrroline-4-hydroxy-2-carboxylate deaminase: Rru_A2066.
(4) 2,5-Dioxopentanoate <=> 2-Oxoglutarate. Reaction R00264. No gene is listed for this step.

## Reaction sequence 87 (genes listed for only part of it)
(1) GMP <=> Guanosine. GMP + H2O <=> Guanosine + Orthophosphate (R01227, EC 3.1.3.5). Catalysed by 5'-nucleotidase: Rru_A2483; 5'/3'-nucleotidase: Rru_A1769.
(2) Guanosine <=> Guanine. Guanosine + Orthophosphate <=> Guanine + alpha-D-Ribose 1-phosphate (R02147, EC 2.4.2.1). Catalysed by purine-nucleoside/S-methyl-5'-thioadenosine phosphorylase / adenosine deaminase: Rru_A0643.
(3) Guanine <=> Xanthine. Reaction R01676. No gene is listed for this step.
(4) Xanthine <=> Urate. Reaction R02103 or R02107. No gene is listed for this step.

## Reaction sequence 88 (genes listed for only part of it)
(1) Sedoheptulose 7-phosphate <=> D-glycero-alpha-D-manno-Heptose 7-phosphate (R09769, EC 5.3.1.28). Catalysed by D-sedoheptulose 7-phosphate isomerase: Rru_A2605.
(2) D-glycero-alpha-D-manno-Heptose 7-phosphate <=> D-glycero-alpha-D-manno-Heptose 1,7-bisphosphate. Reaction R09770. No gene is listed for this step.
(3) D-glycero-alpha-D-manno-Heptose 1,7-bisphosphate <=> D-glycero-alpha-D-manno-Heptose 1-phosphate. D-glycero-alpha-D-manno-Heptose 1,7-bisphosphate + H2O <=> D-glycero-alpha-D-manno-Heptose 1-phosphate + Orthophosphate (R09771, EC 3.1.3.83). Catalysed by D-glycero-D-manno-heptose 1,7-bisphosphate phosphatase: Rru_A3564.
(4) D-glycero-alpha-D-manno-Heptose 1-phosphate <=> GDP-D-glycero-alpha-D-manno-heptose. Reaction R09772. No gene is listed for this step.

## Reaction sequence 89 (genes listed for only part of it)
(1) S,S-Dimethyl-beta-propiothetin <=> 3-(Methylthio)propanoate. Reaction R10333. No gene is listed for this step.
(2) 3-(Methylthio)propanoate <=> 3-(Methylthio)propanoyl-CoA. ATP + 3-(Methylthio)propanoate + CoA <=> AMP + Diphosphate + 3-(Methylthio)propanoyl-CoA (R10820, EC 6.2.1.44). Catalysed by 3-(methylthio)propionyl---CoA ligase: Rru_A1316, Rru_A1658.
(3) 3-(Methylthio)propanoyl-CoA <=> 3-(Methylthio)acryloyl-CoA. 3-(Methylthio)propanoyl-CoA + Acceptor <=> 3-(Methylthio)acryloyl-CoA + Reduced acceptor (R11130, EC 1.3.99.41). Catalysed by 3-(methylsulfanyl)propanoyl-CoA dehydrogenase: Rru_A0435, Rru_A1308.
(4) 3-(Methylthio)acryloyl-CoA <=> Methanethiol + Acetaldehyde. Reaction R10936. No gene is listed for this step.

## Further reactions
  (25R)-3alpha,7alpha,12alpha-Trihydroxy-5beta-cholestan-26-oyl-CoA <=> (25S)-3alpha,7alpha,12alpha-Trihydroxy-5beta-cholestan-26-oyl-CoA (R08734, EC 5.1.99.4). Catalysed by alpha-methylacyl-CoA racemase: Rru_A2103.
  (25R)-3alpha,7alpha-Dihydroxy-5beta-cholestanoyl-CoA <=> (25S)-3alpha,7alpha-Dihydroxy-5beta-cholestanoyl-CoA (R08739, EC 5.1.99.4). Catalysed by alpha-methylacyl-CoA racemase: Rru_A2103.
  Propanal <=> Propanoyl-CoA. Propanal + NAD+ + CoA <=> Propanoyl-CoA + NADH + H+ (R09097, EC 1.2.1.87). Catalysed by propionaldehyde dehydrogenase: Rru_A0914.
  3-Oxo-OPC8-CoA <=> OPC6-CoA. OPC6-CoA + Acetyl-CoA <=> CoA + 3-Oxo-OPC8-CoA (R07891, EC 2.3.1.16). Catalysed by acetyl-CoA acyltransferase: Rru_A1310.
  3-Oxo-OPC6-CoA <=> OPC4-CoA. OPC4-CoA + Acetyl-CoA <=> CoA + 3-Oxo-OPC6-CoA (R07895, EC 2.3.1.16). Catalysed by acetyl-CoA acyltransferase: Rru_A1310.
  3-Oxo-OPC4-CoA <=> (+)-7-Isojasmonic acid CoA. (+)-7-Isojasmonic acid CoA + Acetyl-CoA <=> CoA + 3-Oxo-OPC4-CoA (R07899, EC 2.3.1.16). Catalysed by acetyl-CoA acyltransferase: Rru_A1310.
  Pyruvate <=> Oxaloacetate. ATP + Pyruvate + HCO3- <=> ADP + Orthophosphate + Oxaloacetate (R00344, EC 6.4.1.1). Catalysed by pyruvate carboxylase: Rru_A1121, Rru_A2317.
  2-Oxoglutarate + Acetyl-CoA <=> (R)-2-Hydroxybutane-1,2,4-tricarboxylate. Acetyl-CoA + H2O + 2-Oxoglutarate <=> (R)-2-Hydroxybutane-1,2,4-tricarboxylate + CoA (R00271, EC 2.3.3.14). Catalysed by homocitrate synthase NifV: Rru_A2269.
  2-Oxoglutarate <=> L-Glutamate. L-Glutamate + NADP+ + H2O <=> 2-Oxoglutarate + Ammonia + NADPH + H+ (R00248, EC 1.4.1.13). Catalysed by glutamate synthase (NADPH) large chain: Rru_A0019; glutamate synthase (NADPH) small chain: Rru_A0018.
  5'-Methylthioadenosine <=> S-Methyl-5-thio-D-ribose 1-phosphate. 5'-Methylthioadenosine + Orthophosphate <=> Adenine + S-Methyl-5-thio-D-ribose 1-phosphate (R01402, EC 2.4.2.28). Catalysed by 5'-methylthioadenosine phosphorylase: Rru_A0361; purine-nucleoside/S-methyl-5'-thioadenosine phosphorylase / adenosine deaminase: Rru_A0643.
  S-Methyl-5-thio-D-ribose 1-phosphate <=> S-Methyl-5-thio-D-ribulose 1-phosphate (R04420, EC 5.3.1.23). Catalysed by methylthioribose-1-phosphate isomerase: Rru_A0360.
  trans-Anhydromevalonate 5-phosphate <=> Isopentenyl phosphate. trans-Anhydromevalonate 5-phosphate <=> Isopentenyl phosphate + CO2 (R12895, EC 4.1.1.126). Catalysed by flavin prenyltransferase: Rru_A2053.
  5-Oxopentanoate <=> Glutarate. 5-Oxopentanoate + NAD+ + H2O <=> Glutarate + NADH + H+ (R02401, EC 1.2.1.20). Catalysed by succinate-semialdehyde dehydrogenase / glutarate-semialdehyde dehydrogenase: Rru_A0134, Rru_A0462.
  Glutarate <=> Glutaryl-CoA. Glutarate + Succinyl-CoA <=> Glutaryl-CoA + Succinate (R13035, EC 2.8.3.-). Catalysed by glutaryl-CoA transferase: Rru_A2006.
  Glutaryl-CoA <=> Crotonoyl-CoA. Glutaryl-CoA + Electron-transferring flavoprotein <=> Crotonoyl-CoA + Reduced electron-transferring flavoprotein + CO2 (R02488, EC 1.3.8.6). Catalysed by glutaryl-CoA dehydrogenase: Rru_A2005.
  L-2-Aminoadipate 6-semialdehyde <=> L-2-Aminoadipate (R13037). Catalysed by L-aminoadipate-semialdehyde dehydrogenase: Rru_A0285.
  alpha-D-Glucose 6-phosphate <=> beta-D-Glucose 6-phosphate (R02739, EC 5.3.1.9). Catalysed by glucose-6-phosphate isomerase: Rru_A2947.
  D-Ribulose 1,5-bisphosphate <=> 2-Phosphoglycolate + 3-Phospho-D-glycerate. D-Ribulose 1,5-bisphosphate + Oxygen <=> 3-Phospho-D-glycerate + 2-Phosphoglycolate (R03140, EC 4.1.1.39). Catalysed by ribulose-bisphosphate carboxylase large chain: Rru_A2400.
  2-Phosphoglycolate <=> Glycolate. 2-Phosphoglycolate + H2O <=> Glycolate + Orthophosphate (R01334, EC 3.1.3.18). Catalysed by phosphoglycolate phosphatase: Rru_A1683, Rru_A1956, Rru_A2658, Rru_A3031.
  Hydroxypyruvate <=> D-Glycerate. D-Glycerate + NADP+ <=> Hydroxypyruvate + NADPH + H+ (R01392, EC 1.1.1.79, 1.1.1.81). Catalysed by glyoxylate/hydroxypyruvate reductase: Rru_A2002.
  1,4-Dihydroxy-2-naphthoate + all-trans-Polyprenyl diphosphate <=> Demethylmenaquinol. all-trans-Polyprenyl diphosphate + 1,4-Dihydroxy-2-naphthoate <=> Demethylmenaquinol + Diphosphate + CO2 (R10757, EC 2.5.1.74). Catalysed by 1,4-dihydroxy-2-naphthoate polyprenyltransferase: Rru_A3388.
  Demethylmenaquinol <=> Menaquinol. Demethylmenaquinol + S-Adenosyl-L-methionine <=> Menaquinol + S-Adenosyl-L-homocysteine (R09736, EC 2.1.1.163). Catalysed by demethylmenaquinone methyltransferase / 2-methoxy-6-polyprenyl-1,4-benzoquinol methylase: Rru_A3798.
  Xylitol <=> D-Xylulose. Xylitol + NAD+ <=> D-Xylulose + NADH + H+ (R01896, EC 1.1.1.9). Catalysed by D-xylulose reductase: Rru_A0252.
  D-Xylulose <=> D-Xylulose 5-phosphate. ATP + D-Xylulose <=> ADP + D-Xylulose 5-phosphate (R01639, EC 2.7.1.17). Catalysed by xylulokinase: Rru_A0250, Rru_A1267.
  Phenylacetic acid <=> Phenylacetyl-CoA. ATP + Phenylacetic acid + CoA <=> AMP + Diphosphate + Phenylacetyl-CoA (R02539, EC 6.2.1.30). Catalysed by phenylacetate-CoA ligase: Rru_A0790, Rru_A1976.
  5-Carboxy-2-pentenoyl-CoA <=> (3S)-3-Hydroxyadipyl-CoA. 5-Carboxy-2-pentenoyl-CoA + H2O <=> (3S)-3-Hydroxyadipyl-CoA (R06942, EC 4.2.1.17). Catalysed by enoyl-CoA hydratase: Rru_A3801.
  (3S)-3-Hydroxyadipyl-CoA <=> 3-Oxoadipyl-CoA. (3S)-3-Hydroxyadipyl-CoA + NAD+ <=> 3-Oxoadipyl-CoA + NADH + H+ (R06941, EC 1.1.1.157). Catalysed by 3-hydroxybutyryl-CoA dehydrogenase: Rru_A3079.
  3-Oxoadipyl-CoA <=> Succinyl-CoA. Succinyl-CoA + Acetyl-CoA <=> CoA + 3-Oxoadipyl-CoA (R00829, EC 2.3.1.16). Catalysed by acetyl-CoA acyltransferase: Rru_A1310.
  3,4-Dihydroxy-L-phenylalanine <=> 4,5-seco-Dopa. 3,4-Dihydroxy-L-phenylalanine + Oxygen <=> 4,5-seco-Dopa (R08836, EC 1.13.11.-). Catalysed by 4,5-DOPA dioxygenase extradiol: Rru_A0209.
  Coproporphyrin III <=> Fe-coproporphyrin III. Fe-coproporphyrin III + 2 H+ <=> Coproporphyrin III + Fe2+ (R11329, EC 4.99.1.9). Catalysed by protoporphyrin/coproporphyrin ferrochelatase: Rru_A3617.
  Oxaloacetate <=> L-Aspartate. L-Aspartate + 2-Oxoglutarate <=> Oxaloacetate + L-Glutamate (R00355, EC 2.6.1.1). Catalysed by aspartate aminotransferase: Rru_A1135.
  Glycine <=> 5-Aminolevulinate. Succinyl-CoA + Glycine <=> 5-Aminolevulinate + CoA + CO2 (R00830, EC 2.3.1.37). Catalysed by 5-aminolevulinate synthase: Rru_A1146, Rru_A2508.
  Sirohydrochlorin <=> Siroheme. Siroheme + 2 H+ <=> Fe2+ + Sirohydrochlorin (R02864, EC 4.99.1.4). Catalysed by uroporphyrin-III C-methyltransferase / precorrin-2 dehydrogenase / sirohydrochlorin ferrochelatase: Rru_A1933.

This pathway is Metabolic pathways - Rhodospirillum rubrum ATCC 11170.
KEGG pathway rru01100
